Cardiolipin Biosynthesis CL(i-12:0/a-21:0/i-12:0/a-17:0) (SMP0050524, PW051432)

Organism: Homo sapiens
Category: Disease

Summary
Cardiolipin (CL) is an important component of the inner mitochondrial membrane where it constitutes about 20% of the total lipid composition. It is essential for the optimal function of numerous enzymes that are involved in mitochondrial energy metabolism. (Wikipedia) Cardiolipin biosynthesis occurs mainly in the mitochondria, but there also exists an alternative synthesis route for CDP-diacylglycerol that takes place in the endoplasmic reticulum. This second route may supplement this pathway. All membrane-localized enzymes are coloured dark green in the image. First, dihydroxyacetone phosphate (or glycerone phosphate) from glycolysis is used by the cytosolic enzyme glycerol-3-phosphate dehydrogenase [NAD(+)] to synthesize sn-glycerol 3-phosphate. Second, the mitochondrial outer membrane enzyme glycerol-3-phosphate acyltransferase esterifies an acyl-group to the sn-1 position of sn-glycerol 3-phosphate to form 1-acyl-sn-glycerol 3-phosphate (lysophosphatidic acid or LPA). Third, the enzyme 1-acyl-sn-glycerol-3-phosphate acyltransferase converts LPA into phosphatidic acid (PA or 1,2-diacyl-sn-glycerol 3-phosphate) by esterifying an acyl-group to the sn-2 position of the glycerol backbone. PA is then transferred to the inner mitochondrial membrane to continue cardiolipin synthesis. Fourth, magnesium-dependent phosphatidate cytidylyltransferase catalyzes the conversion of PA into CDP-diacylglycerol. Fifth, CDP-diacylglycerol--glycerol-3-phosphate 3-phosphatidyltransferase synthesizes phosphatidylglycerophosphate (PGP). Sixth, phosphatidylglycerophosphatase and protein-tyrosine phosphatase dephosphorylates PGP to form phosphatidylglycerol (PG). Last, cardiolipin synthase catalyzes the synthesis of cardiolipin by transferring a phosphatidyl group from a second CDP-diacylglycerol to PG. It requires a divalent metal cation cofactor. Newly synthesized cardiolipins undergo remodeling, a process carried out by the enzyme tafazzin. A mutated tafazzin gene disrupts this post-synthetic remodeling and causes Barth syndrome (BTHS), an X-linked human disease (PMID: 16973164). BTHS patients seem to lack acyl specificity and consequently, many potential cardiolipin species can exist (PMID: 16226238).

Steps
1. NADH + Dihydroxyacetone phosphate + Hydrogen Ion => NAD + Glycerol 3-phosphate; catalyst: Glycerol-3-phosphate dehydrogenase [NAD(+)], cytoplasmic (GPD1)
2. Isododecanoyl-CoA + Glycerol 3-phosphate => Coenzyme A + LPA(i-12:0/0:0); catalyst: Glycerol-3-phosphate acyltransferase 1, mitochondrial (GPAM)
3. LPA(i-12:0/0:0) + Anteisoheneicosanoyl-CoA => Coenzyme A + PA(i-12:0/a-21:0); catalyst: 1-acyl-sn-glycerol-3-phosphate acyltransferase epsilon (AGPAT5)
4. Cytidine triphosphate + PA(i-12:0/a-21:0) => CDP-DG(i-12:0/a-21:0) + Pyrophosphate; catalyst: Phosphatidate cytidylyltransferase 2 (CDS2); EC 2.7.7.41
5. CDP-DG(i-12:0/a-21:0) + Glycerol 3-phosphate => Cytidine monophosphate + PGP(i-12:0/a-21:0); catalyst: CDP-diacylglycerol--glycerol-3-phosphate 3-phosphatidyltransferase, mitochondrial (PGS1); EC 2.7.8.5
6. Water + PGP(i-12:0/a-21:0) => Phosphate + PG(i-12:0/a-21:0); catalyst: Phosphatidylglycerophosphatase and protein-tyrosine phosphatase 1 (PTPMT1)
7. CDP-DG(i-12:0/a-17:0) + PG(i-12:0/a-21:0) => Cytidine monophosphate + CL(i-12:0/a-21:0/i-12:0/a-17:0); catalyst: Cardiolipin synthase (CRLS1)

Linked pathways
Glycolysis via Dihydroxyacetone phosphate

Proteins
Phosphatidate cytidylyltransferase 2 (CDS2, O95674); Cardiolipin synthase (CRLS1, Q9UJA2); CDP-diacylglycerol--glycerol-3-phosphate 3-phosphatidyltransferase, mitochondrial (PGS1, Q32NB8); Glycerol-3-phosphate acyltransferase 1, mitochondrial (GPAM, Q9HCL2); Glycerol-3-phosphate dehydrogenase [NAD(+)], cytoplasmic (GPD1, P21695); Phosphatidylglycerophosphatase and protein-tyrosine phosphatase 1 (PTPMT1, Q8WUK0); 1-acyl-sn-glycerol-3-phosphate acyltransferase epsilon (AGPAT5, Q9NUQ2)

Metabolites
Anteisoheneicosanoyl-CoA; CDP-DG(i-12:0/a-17:0); CDP-DG(i-12:0/a-21:0); CL(i-12:0/a-21:0/i-12:0/a-17:0); Coenzyme A; Cytidine monophosphate; Cytidine triphosphate; Dihydroxyacetone phosphate; Glycerol 3-phosphate; Hydrogen Ion; Isododecanoyl-CoA; LPA(i-12:0/0:0); NAD; NADH; PA(i-12:0/a-21:0); PG(i-12:0/a-21:0); PGP(i-12:0/a-21:0); Phosphate; Pyrophosphate; Water

References
PMID 16678169, PMID 21173190, PMID 22409430, PMID 18238778, PMID 16460752, PMID 24549054, PMID 7772607, PMID 14702039, PMID 17974005